Cardiolipin Biosynthesis CL(22:5(4Z,7Z,10Z,13Z,16Z)/18:1(11Z)/22:5(4Z,7Z,10Z,13Z,16Z)/18:1(11Z)) (SMP0080088, PW081104)

Organism: Bos taurus
Category: Metabolic

Steps
1. NADH + Dihydroxyacetone phosphate + Hydrogen Ion => NAD + Glycerol 3-phosphate; enzyme: Glycerol-3-phosphate dehydrogenase [NAD(+)], cytoplasmic (GPD1)
2. Osbondoyl-CoA + Glycerol 3-phosphate => Coenzyme A + LPA(22:5(4Z,7Z,10Z,13Z,16Z)/0:0); enzyme: Dihydroxyacetone phosphate acyltransferase (GNPAT)
3. LPA(22:5(4Z,7Z,10Z,13Z,16Z)/0:0) + cis-Vaccenoyl-CoA => Coenzyme A + PA(22:5(4Z,7Z,10Z,13Z,16Z)/18:1(11Z)); enzyme: 1-acyl-sn-glycerol-3-phosphate acyltransferase delta (AGPAT4)
4. Transport: PA(22:5(4Z,7Z,10Z,13Z,16Z)/18:1(11Z)) [Mitochondrial Outer Membrane] => PA(22:5(4Z,7Z,10Z,13Z,16Z)/18:1(11Z)) [Mitochondrial Inner Membrane]
5. Cytidine triphosphate + PA(22:5(4Z,7Z,10Z,13Z,16Z)/18:1(11Z)) => CDP-DG(22:5(4Z,7Z,10Z,13Z,16Z)/18:1(11Z)) + Pyrophosphate; enzyme: Phosphatidate cytidylyltransferase 2 (CDS2); EC 2.7.7.41
6. CDP-DG(22:5(4Z,7Z,10Z,13Z,16Z)/18:1(11Z)) + Glycerol 3-phosphate => Cytidine monophosphate + PGP(22:5(4Z,7Z,10Z,13Z,16Z)/18:1(11Z)); enzyme: CDP-diacylglycerol--glycerol-3-phosphate 3-phosphatidyltransferase, mitochondrial (PGS1); EC 2.7.8.5
7. Water + PGP(22:5(4Z,7Z,10Z,13Z,16Z)/18:1(11Z)) => PG(22:5(4Z,7Z,10Z,13Z,16Z)/18:1(11Z)) + Phosphate; enzyme: Protein tyrosine phosphatase, mitochondrial 1 (PTPMT1)
8. CDP-DG(22:5(4Z,7Z,10Z,13Z,16Z)/18:1(11Z)) + PG(22:5(4Z,7Z,10Z,13Z,16Z)/18:1(11Z)) => Cytidine monophosphate + CL(22:5(4Z,7Z,10Z,13Z,16Z)/18:1(11Z)/22:5(4Z,7Z,10Z,13Z,16Z)/18:1(11Z)); enzyme: CRLS1 protein (CRLS1)

Linked pathways
Glycolysis via Dihydroxyacetone phosphate

Proteins
Glycerol-3-phosphate dehydrogenase [NAD(+)], cytoplasmic (GPD1, Q5EA88); Phosphatidate cytidylyltransferase 2 (CDS2, A0JNC1); Dihydroxyacetone phosphate acyltransferase (GNPAT, A4IF87); CDP-diacylglycerol--glycerol-3-phosphate 3-phosphatidyltransferase, mitochondrial (PGS1, Q2KJ28); CRLS1 protein (CRLS1, A5PJS7); Protein tyrosine phosphatase, mitochondrial 1 (PTPMT1, Q2NKZ7); 1-acyl-sn-glycerol-3-phosphate acyltransferase delta (AGPAT4, Q5E9R2)

Metabolites
CDP-DG(22:5(4Z,7Z,10Z,13Z,16Z)/18:1(11Z)); CL(22:5(4Z,7Z,10Z,13Z,16Z)/18:1(11Z)/22:5(4Z,7Z,10Z,13Z,16Z)/18:1(11Z)); Coenzyme A; Cytidine monophosphate; Cytidine triphosphate; Dihydroxyacetone phosphate; Glycerol 3-phosphate; Hydrogen Ion; LPA(22:5(4Z,7Z,10Z,13Z,16Z)/0:0); NAD; NADH; Osbondoyl-CoA; PA(22:5(4Z,7Z,10Z,13Z,16Z)/18:1(11Z)); PG(22:5(4Z,7Z,10Z,13Z,16Z)/18:1(11Z)); PGP(22:5(4Z,7Z,10Z,13Z,16Z)/18:1(11Z)); Phosphate; Pyrophosphate; Water; cis-Vaccenoyl-CoA

Summary
Cardiolipin (CL) is an important component of the inner mitochondrial membrane where it constitutes about 20% of the total lipid composition. It is essential for the optimal function of numerous enzymes that are involved in mitochondrial energy metabolism. (Wikipedia) Cardiolipin biosynthesis occurs mainly in the mitochondria, but there also exists an alternative synthesis route for CDP-diacylglycerol that takes place in the endoplasmic reticulum. This second route may supplement this pathway. All membrane-localized enzymes are coloured dark green in the image. First, dihydroxyacetone phosphate (or glycerone phosphate) from glycolysis is used by the cytosolic enzyme glycerol-3-phosphate dehydrogenase [NAD(+)] to synthesize sn-glycerol 3-phosphate. Second, the mitochondrial outer membrane enzyme glycerol-3-phosphate acyltransferase esterifies an acyl-group to the sn-1 position of sn-glycerol 3-phosphate to form 1-acyl-sn-glycerol 3-phosphate (lysophosphatidic acid or LPA). Third, the enzyme 1-acyl-sn-glycerol-3-phosphate acyltransferase converts LPA into phosphatidic acid (PA or 1,2-diacyl-sn-glycerol 3-phosphate) by esterifying an acyl-group to the sn-2 position of the glycerol backbone. PA is then transferred to the inner mitochondrial membrane to continue cardiolipin synthesis. Fourth, magnesium-dependent phosphatidate cytidylyltransferase catalyzes the conversion of PA into CDP-diacylglycerol. Fifth, CDP-diacylglycerol--glycerol-3-phosphate 3-phosphatidyltransferase synthesizes phosphatidylglycerophosphate (PGP). Sixth, phosphatidylglycerophosphatase and protein-tyrosine phosphatase dephosphorylates PGP to form phosphatidylglycerol (PG). Last, cardiolipin synthase catalyzes the synthesis of cardiolipin by transferring a phosphatidyl group from a second CDP-diacylglycerol to PG. It requires a divalent metal cation cofactor.